AUG15_reduced_model_CF_ZeLa_P2_Bio146 (LewisLabUCSD/iCHO3K): BILE ACID SYNTHESIS
Organism: an organism or community that the file does not name
55 reactions and 43 genes.

1. GMP synthase (r0301)
   atp c10h12n5o13p3 + ammonium + xanthosine 5'-phosphate → amp c10h12n5o7p + 2 H+ + diphosphate + gmp c10h12n5o8p  (cytosol)
   Genes: Gmps

2. Choloyl-CoA:glycine N-choloyltransferase (r0630), EC 2.3.1.65
   choloyl-coa(4-) + taurine c2h7no3s ⇌ CoA + taurocholic acid c26h45no7s  (cytosol)
   Genes: Baat

3. Cholesterol 25-Hydroxylase (CH25H)
   o2 + H+ + NADPH + chsterol c → h2o + NADP+ + 25-hydroxycholesterol  (endoplasmic reticulum)
   Genes: Ch25h

4. Cholest-5-ene-3beta,7alpha-diol:NAD+ 3-oxidoreductase Bile acid biosynthesis EC:1.1.1.181 (r0672)
   NADP+ + 25-hydroxycholesterol ⇌ H+ + NADPH + 7alpha-hydroxycholest-4-en-3-one  (endoplasmic reticulum)
   Genes: Hsd3b7

5. sterol 12-alpha-hydroxylase (P4508B11r), EC 1.14.13.95
   o2 + H+ + NADPH + 7alpha-hydroxycholest-4-en-3-one → h2o + NADP+ + 7alpha,12alpha-dihydroxycholest-4-en-3-one  (endoplasmic reticulum)
   Genes: LOC100770995

6. Active transport (r1025)
   h2o [endoplasmic reticulum] + atp c10h12n5o13p3 [endoplasmic reticulum] + 7alpha,12alpha-dihydroxycholest-4-en-3-one [endoplasmic reticulum] → H+ [endoplasmic reticulum] + adp c10h12n5o10p2 [endoplasmic reticulum] + phosphate [endoplasmic reticulum] + 7alpha,12alpha-dihydroxycholest-4-en-3-one [cytosol]

7. aldo-keto reductase family 1, member D1 (delta 4-3-ketosteroid-5-beta-reductase) (AKR1D2), EC 1.3.99.6
   H+ + NADPH + 7alpha,12alpha-dihydroxycholest-4-en-3-one → NADP+ + 7alpha,12alpha-dihydroxy-5beta-cholestan-3-one  (cytosol)
   Genes: Akr1d1

8. aldo-keto reductase family 1, member C4 (chlordecone reductase; 3-alpha hydroxysteroid dehydrogenase, type I; dihydrodiol dehydrogenase 4) (AKR1C42), EC 1.1.1.50
   H+ + NADH + 7alpha,12alpha-dihydroxy-5beta-cholestan-3-one → NAD+ + 3alpha,7alpha,12alpha-trihydroxy-5beta-cholestane  (cytosol)
   Genes: LOC100770100

9. GapFill-R04807
   H+ + o2 + NADPH + 3alpha,7alpha,12alpha-trihydroxy-5beta-cholestane ⇌ h2o + NADP+ + 5beta-Cholestane-3alpha,7alpha,12alpha,26-tetrol  (cytosol)
   Genes: LOC100751584

10. RE2625 (RE2625C)
   NAD+ + 5beta-Cholestane-3alpha,7alpha,12alpha,26-tetrol ⇌ H+ + NADH + (25R)-3alpha,7alpha,12alpha-trihydroxy-5beta-cholestan-26-al  (cytosol)

11. Aldehyde Dehydrogenase (NAD+) (RE3346C)
   2 H+ + NADH + 3alpha,7alpha,12alpha-trihydroxy-5beta-cholestanoate ⇌ h2o + NAD+ + (25R)-3alpha,7alpha,12alpha-trihydroxy-5beta-cholestan-26-al  (cytosol)
   Genes: Aldh9a1 or LOC100757371

12. GapFill-R08726
   2 H+ + 2 o2 + 2 NADPH + 27-hydroxycholesterol ⇌ 3 h2o + 2 NADP+ + 3beta-hydroxy-5-cholestene-27-oate  (cytosol)
   Genes: LOC100751584

13. RE1830 (RE1830C)
   h2o + NADP+ + 3beta-hydroxy-5-cholestenal ⇌ 2 H+ + NADPH + 3beta-hydroxy-5-cholestene-27-oate  (cytosol)

14. Alpha-Methylacyl Coenzyme A Racemase (HMR_1635)
   (25r)-3alpha,7alpha,12alpha-trihydroxy-5beta-cholestan-26-oyl coenzyme a → (25s)-3alpha,7alpha,12alpha-trihydroxy-5beta-cholestan-26-oyl coenzyme a  (mitochondrion)
   Genes: LOC100758278

15. Acyl Coenzyme A Oxidase (HMR_1637)
   o2 + (25s)-3alpha,7alpha,12alpha-trihydroxy-5beta-cholestan-26-oyl coenzyme a → hydrogen peroxide + 3alpha,7alpha,12alpha-trihydroxy-5beta-cholest-24-enoyl coenzyme a  (mitochondrion)
   Genes: Acox3 or Acox1

16. Propanoyl Coenzyme A C-Acyltransferase (HMR_1653)
   CoA + 3a,7a,12a-trihydroxy-5b-24-oxocholestanoyl coenzyme a → propanoyl-coa + choloyl-coa(4-)  (mitochondrion)
   Genes: LOC100754813 or Scp2 or Myo5b

17. RE1834 (RE1834M)
   h2o + choloyl-coa(4-) ⇌ CoA + H+ + cholate c  (mitochondrion)
   Genes: LOC100772859 or Acot7

18. RE2649 (RE2649M)
   h2o + propanoyl-coa → CoA + H+ + propionate (n-c3:0)  (mitochondrion)
   Genes: LOC100753522 or Acot7

19. 5-beta-cholestane-3-alpha,7-alpha,12-alpha-triol 27-hydroxylase (P45027A12m)
   NADP+ + 5beta-Cholestane-3alpha,7alpha,12alpha,26-tetrol → H+ + NADPH + 3alpha,7alpha,12alpha-trihydroxy-5beta-cholestan-26-al  (mitochondrion)
   Genes: LOC100751584 and Fdx1 and Fdxr

20. 5-beta-cholestane-3-alpha,7-alpha,12-alpha-triol 27-hydroxylase (P45027A13m), EC 1.14.13.15
   h2o + NADP+ + 3alpha,7alpha,12alpha-trihydroxy-5beta-cholestan-26-al ⇌ 2 H+ + NADPH + 3alpha,7alpha,12alpha-trihydroxy-5beta-cholestanoate  (mitochondrion)
   Genes: LOC100751584 and Fdx1 and Fdxr

21. RE2626M
   5 H+ + 3 o2 + 6 reduced + (25R)-3alpha,7alpha,12alpha-trihydroxy-5beta-cholestan-26-al ⇌ 4 h2o + 3alpha,7alpha,12alpha-trihydroxy-5beta-cholestanoate + 6 oxidized  (mitochondrion)
   Genes: LOC100751584

22. RE1804M
   5 H+ [cytosol] + 3 o2 [cytosol] + 3alpha,7alpha,26-trihydroxy-5beta-cholestane [mitochondrion] + 6 reduced [cytosol] ⇌ 4 h2o [mitochondrion] + 6 oxidized [mitochondrion] + 3alpha,7alpha-dihydroxy-5beta-cholestan-26-al [mitochondrion]
   Genes: LOC100751584

23. RE2625M
   5 H+ [cytosol] + 3 o2 [cytosol] + 6 reduced [cytosol] + 5beta-Cholestane-3alpha,7alpha,12alpha,26-tetrol [mitochondrion] ⇌ 4 h2o [mitochondrion] + 6 oxidized [mitochondrion] + (25R)-3alpha,7alpha,12alpha-trihydroxy-5beta-cholestan-26-al [mitochondrion]
   Genes: LOC100751584

24. RE1807 (RE1807M)
   h2o + NADP+ + 3alpha,7alpha-dihydroxy-5beta-cholestan-26-al ⇌ 2 H+ + NADPH + 3alpha,7alpha-dihydroxy-5beta-cholestanate  (mitochondrion)
   Genes: LOC100751584 and Fdx1 and Fdxr

25. Aldehyde Dehydrogenase (NAD+) (RE3346M)
   2 H+ + NADH + 3alpha,7alpha,12alpha-trihydroxy-5beta-cholestanoate → h2o + NAD+ + (25R)-3alpha,7alpha,12alpha-trihydroxy-5beta-cholestan-26-al  (mitochondrion)
   Genes: Aldh2 or Aldh1b1 or Aldh7a1

26. 5-beta-cytochrome P450, family 27, subfamily A, polypeptide 1 (P45027A14m), EC 1.14.13.15
   H+ + o2 + NADPH + 3alpha,7alpha-dihydroxy-5beta-cholestane → h2o + NADP+ + 3alpha,7alpha,26-trihydroxy-5beta-cholestane  (mitochondrion)
   Genes: LOC100751584 and Fdx1 and Fdxr

27. cytochrome P450, family 7, subfamily A, polypeptide 1 (P4507A1r), EC 1.14.13.17
   o2 + H+ + NADPH + chsterol c → h2o + NADP+ + 7 alpha-hydroxycholesterol  (endoplasmic reticulum)
   Genes: Cyp7a1

28. RE1796 (HSD3B7), EC 1.1.1.181
   NAD+ + 7 alpha-hydroxycholesterol → H+ + NADH + 7alpha-hydroxycholest-4-en-3-one  (endoplasmic reticulum)
   Genes: Hsd3b7

29. hydroxy-delta-5-steroid dehydrogenase, 3 beta- and steroid delta-isomerase 7 (HSD3B7P), EC 1.1.1.181
   NADP+ + 7 alpha-hydroxycholesterol → H+ + NADPH + 7alpha-hydroxycholest-4-en-3-one  (endoplasmic reticulum)
   Genes: Hsd3b7

30. alcohol dehydrogenase Bile acid biosynthesis EC:1.1.1.1 (r0739)
   NAD+ + 3alpha,7alpha,26-trihydroxy-5beta-cholestane ⇌ H+ + NADH + 3alpha,7alpha-dihydroxy-5beta-cholestan-26-al  (cytosol)
   Genes: LOC100767061 or Adh7 or Adh5

31. 3Alpha, 7Alpha-Dihydroxy-5Beta-Cholestan-26-Al:NAD+ Oxidoreductase Bile Acid Biosynthesis (r0688)
   h2o + NAD+ + 3alpha,7alpha-dihydroxy-5beta-cholestan-26-al ⇌ 2 H+ + NADH + 3alpha,7alpha-dihydroxy-5beta-cholestanate  (cytosol)
   Genes: LOC100757658 or Aldh2 or Aldh1b1 or Aldh9a1 or Aldh7a1

32. RE1796 (RE1796M)
   NAD+ + 20-hydroxycholesterol ⇌ H+ + NADH + 7alpha-hydroxycholest-4-en-3-one  (mitochondrion)
   Genes: LOC100770922

33. RE1810 (RE1810M)
   2 NADP+ + 3alpha,7alpha-dihydroxy-5beta-cholestane ⇌ 2 H+ + 2 NADPH + 7alpha-hydroxycholest-4-en-3-one  (mitochondrion)

34. RE1827 (RE1827C)
   NADP+ + 27-hydroxycholesterol ⇌ H+ + NADPH + 3beta-hydroxy-5-cholestenal  (cytosol)

35. Palmitoyl Coenzyme A Hydrolase (RE2649C)
   h2o + propanoyl-coa ⇌ H+ + CoA + propionate (n-c3:0)  (cytosol)
   Genes: LOC100753259 or LOC100753824 or Acot7 or Baat or LOC100756541 or Them5 or Them4 or LOC100772859 or LOC100773433 or LOC118238884

36. Very-long-chain-fatty-acid-CoA ligase (VLCSp), EC 6.2.1.7
   CoA + atp c10h12n5o13p3 + 3alpha,7alpha,12alpha-trihydroxy-5beta-cholestanoate → diphosphate + amp c10h12n5o7p + 3alpha,7alpha,12alpha-trihydroxy-5beta-cholestanoyl-coa  (peroxisome)
   Genes: Slc27a2

37. alpha-methylacyl-CoA racemase (AMACRp)
   3alpha,7alpha,12alpha-trihydroxy-5beta-cholestanoyl-coa → 3alpha,7alpha,12alpha-trihydroxy-5beta-cholestanoyl-coa(s)  (peroxisome)
   Genes: LOC100758278

38. acyl-Coenzyme A oxidase 2, branched chain (ACOX2x)
   o2 + FADH2 + 3alpha,7alpha,12alpha-trihydroxy-5beta-cholestanoyl-coa(s) → 2 h2o + FAD + 3alpha,7alpha,12alpha-trihydroxy-5beta-cholest-24-enoyl-coa  (peroxisome)
   Genes: Acox2

39. (24R,25R)-3alpha,7alpha,12alpha,24-tetrahydroxy-5beta-cholestanoyl- CoA hydro-lyase (r0744)
   h2o + 3alpha,7alpha,12alpha-trihydroxy-5beta-cholest-24-enoyl-coa → 3alpha,7alpha,12alpha,24-tetrahydroxy-5beta-cholestanoyl-coa  (peroxisome)
   Genes: Hsd17b4

40. hydroxysteroid (17-beta) dehydrogenase 4 (r0743)
   NAD+ + 3alpha,7alpha,12alpha,24-tetrahydroxy-5beta-cholestanoyl-coa → H+ + NADH + 3alpha,7alpha,12alpha-trihydroxy-5beta-24-oxocholestanoyl-coa  (peroxisome)
   Genes: Hsd17b4

41. peroxisomal thiolase 2 (SCPx), EC 2.3.1.176
   CoA + 3alpha,7alpha,12alpha-trihydroxy-5beta-24-oxocholestanoyl-coa → choloyl-coa(4-) + propanoyl-coa  (peroxisome)
   Genes: Scp2

42. bile acid Coenzyme A: amino acid N-acyltransferase (BAAT2x), EC 2.3.1.65
   taurine c2h7no3s + choloyl-coa(4-) → CoA + taurocholic acid c26h45no7s  (peroxisome)
   Genes: Baat

43. Propanoyl Coenzyme A:Acetyl Coenzyme A C-Acyltransferase Bile Acid Biosynthesis (r0698)
   4 H+ + chenodeoxycholoyl coenzyme a + propanoyl-coa → h2o + CoA + 3alpha,7alpha-dihydroxy-5beta-cholestanoyl-coa  (peroxisome)
   Genes: (Acaa2 and Hadhb) or (Hadhb and LOC100754813)

44. alpha-methylacyl-CoA oxidase (AMACR2p)
   0.5 o2 + 3alpha,7alpha-dihydroxy-5beta-cholestanoyl-coa → h2o + 3alpha,7alpha-dihydroxy-5beta-cholest-24-enoyl-coa  (peroxisome)
   Genes: Acox2 or LOC100758278

45. 3Alpha, 7Alpha, 12Alpha-Trihydroxy-5Beta-Cholest-24-Enoyl Coenzyme A Hydratase (HMR_1706)
   h2o + 3alpha,7alpha-dihydroxy-5beta-cholest-24-enoyl-coa → 3alpha,7alpha,24-trihydroxy-5beta-cholestanoyl-coa  (peroxisome)
   Genes: Hsd17b4

46. Hydroxysteroid (17-Beta) Dehydrogenase 4 (HSD17B412x)
   o2 + 2 H+ + 2 NADPH + 3alpha,7alpha,24-trihydroxy-5beta-cholestanoyl-coa → 3 h2o + 2 NADP+ + 3alpha,7alpha-dihydroxy-5beta-cholest-24-enoyl-coa  (peroxisome)
   Genes: Hsd17b4

47. hydroxysteroid (17-beta) dehydrogenase 4 (HSD17B42x)
   h2o + NADP+ + 3alpha,7alpha-dihydroxy-5beta-cholest-24-enoyl-coa → H+ + NADPH + 3alpha,7alpha-dihydroxy-5beta-24-oxocholestanoyl-coa  (peroxisome)
   Genes: Hsd17b4

48. peroxisomal thiolase 2 (SCP2x)
   CoA + 3alpha,7alpha-dihydroxy-5beta-24-oxocholestanoyl-coa → chenodeoxycholoyl coenzyme a + propanoyl-coa  (peroxisome)
   Genes: Scp2

49. 3Alpha, 7Alpha, 12Alpha-Trihydroxy-5Beta-Cholest-24-Enoyl Coenzyme A Hydratase (HMR_1708)
   NAD+ + 3alpha,7alpha,24-trihydroxy-5beta-cholestanoyl-coa → H+ + NADH + 3alpha,7alpha-dihydroxy-24-oxo-5beta-cholestanoyl coenzyme a  (peroxisome)
   Genes: Hsd17b4

50. Propanoyl Coenzyme A C-Acyltransferase (HMR_1710)
   CoA + 3alpha,7alpha-dihydroxy-24-oxo-5beta-cholestanoyl coenzyme a → chenodeoxycholoyl coenzyme a + propanoyl-coa  (peroxisome)
   Genes: LOC100754813 or Scp2 or Myo5b

51. Alpha-Methylacyl Coenzyme A Racemase (HMR_1703)
   3alpha,7alpha-dihydroxy-5beta-cholestanoyl-coa ⇌ 25(s)dhca coenzyme a  (peroxisome)
   Genes: LOC100758278

52. 3Alpha, 7Alpha, 12Alpha-Trihydroxy-5Beta-Cholestanoyl Coenzyme A 24-Hydroxylase (HMR_1704)
   o2 + 25(s)dhca coenzyme a → hydrogen peroxide + 3alpha,7alpha-dihydroxy-5beta-cholest-24-enoyl-coa  (peroxisome)
   Genes: Acox2

53. Propionyl Coenzyme A C2-Trimethyltridecanoyltransferase (RE1836X)
   o2 + CoA + 3alpha,7alpha-dihydroxy-5beta-cholestanoyl-coa → h2o + chenodeoxycholoyl coenzyme a + propanoyl-coa  (peroxisome)
   Genes: Scp2

54. hydroxysteroid (17-beta) dehydrogenase 4 (HSD17B4x)
   h2o + NADP+ + 3alpha,7alpha,12alpha-trihydroxy-5beta-cholest-24-enoyl-coa → H+ + NADPH + 3alpha,7alpha,12alpha-trihydroxy-5beta-24-oxocholestanoyl-coa  (peroxisome)
   Genes: Hsd17b4

55. acyl-Coenzyme A dehydrogenase family, member 9 Bile acid biosynthesis EC:1.3.3.6 (r0706)
   o2 + 3alpha,7alpha,12alpha-trihydroxy-5beta-cholestanoyl-coa → hydrogen peroxide + 3alpha,7alpha,12alpha-trihydroxy-5beta-cholest-24-enoyl-coa  (peroxisome)
   Genes: Acad9

Genes: Gmps, Baat, Hsd17b4, Acox2, LOC100770100, Akr1d1, LOC100758278, Ch25h, LOC100751584, Acox3, Acox1, LOC100754813, Scp2, Myo5b, Hsd3b7, Fdx1, Fdxr, Cyp7a1, LOC100770995, LOC100757658, Aldh2, Aldh1b1, Aldh9a1, Aldh7a1, Acaa2, Hadhb, Acad9, LOC100767061, Adh7, Adh5, LOC100770922, LOC100772859, Acot7, LOC100753259, LOC100753824, LOC100756541, Them5, Them4, LOC100773433, LOC118238884, LOC100753522, LOC100757371, Slc27a2